Geobacter metallireducens GS-15 SEED model (ModelSEED/ProjectNotebooks): Proline Synthesis
Organism: Geobacter metallireducens
5 reactions and 4 genes.

reaction | equation | compartment | EC | gene rule | PMID
rxn00179: ATP:L-glutamate 5-phosphotransferase | ATP + L-Glutamate + H+ <-> ADP + L-Glutamyl 5-phosphate | cytosol | 2.7.2.11 | peg.2432 | -
rxn02373: L-Glutamate-5-semialdehyde:NADP+ 5-oxidoreductase (phosphorylationg) | NADPH + L-Glutamyl 5-phosphate -> NADP + Phosphate + L-Glutamate5-semialdehyde | cytosol | 1.2.1.41 | peg.2433 | -
rxn00929: L-Proline:NAD+ 5-oxidoreductase | NAD + L-Proline <-> NADH + H+ + 1-Pyrroline-5-carboxylate | cytosol | 1.5.1.2 | peg.974 | -
rxn00931: L-Proline:NADP+ 5-oxidoreductase | NADP + L-Proline <-> NADPH + H+ + 1-Pyrroline-5-carboxylate | cytosol | 1.5.1.2 | peg.974 | -
rxn00184: L-Glutamate:NADP+ oxidoreductase (deaminating) | H2O + NADP + L-Glutamate <-> NADPH + NH3 + 2-Oxoglutarate + H+ | cytosol | 1.4.1.3 | peg.1753 | -

Genes: peg.2432, peg.974, peg.2433, peg.1753